AGORA2 Rothia mucilaginosa ATCC 25296: Glutathione metabolism
Organism: Rothia mucilaginosa ATCC 25296
3 reactions and 5 genes.

1. Alanyl Aminopeptidase (Cys-Gly), EC 3.4.11.1, 3.4.11.2, 3.4.11.23, 3.4.13.-, 3.4.13.18
   L-cysteinylglycine + H2O → L-cysteine + Glycine  (cytosol)
   Genes: (map [ROTMU0001_RS01575] or map [ROTMU0001_RS04710]) or ROTMU0001_RS05755 or (pepN [ROTMU0001_RS03405] or pepN [ROTMU0001_RS07850]) or ROTMU0001_RS08145 [WP_044143860.1]

2. Gamma-glutamyltransferase, EC 2.3.2.2
   L-cysteinylglycine + L-glutamate → Reduced glutathione + H2O  (cytosol)

3. trypanothione:hydroperoxide oxidoreductase
   N1,N8-Bis(glutathionyl)spermidine + Hydroperoxide ⇌ H2O + ROH + Trypanothione disulfide  (cytosol)
   Genes: bcp [WP_005508643.1]

Genes: map, ROTMU0001_RS05755, pepN, ROTMU0001_RS08145, bcp